One subsystem of M8_S152.asm1 (Gibbons-Lab/2023_cdiff_venturelli), a genome-scale metabolic model of an organism or community that the file does not name: 18 reactions and 23 genes.
The model file names no subsystems; reactions are grouped by the subsystem or pathway that their identifiers have in BiGG, VMH, KEGG or MetaCyc, so a group may be only a fragment of its pathway.

reaction | equation | compartment | EC | gene rule | PMID
AAAN | Acetaldehyde + Acetyl-CoA + H+ + NADH ⇌ S-acetoin + CoA + NAD+ | cytosol | - | M8_S152_k141_102_21 and M8_S152_k141_102_22 and M8_S152_k141_102_23 and M8_S152_k141_102_24 | -
3-HYDROXYBUTYRATE-DEHYDROGENASE-RXN | (R)-3-Hydroxybutanoate + NAD+ ⇌ Acetoacetate + H+ + NADH | cytosol | 1.1.1.30 | M8_S152_k141_98_165 | -
Butyrate kinase | ATP + Butyrate (n-C4:0) ⇌ ADP + Butanoyl phosphate | cytosol | 2.7.2.7 | M8_S152_k141_123_147 or M8_S152_k141_123_96 or M8_S152_k141_5_5 | -
Phosphate butyryltransferase | Butanoyl-CoA + Phosphate ⇌ Butanoyl phosphate + CoA | cytosol | 2.3.1.19 | M8_S152_k141_123_97 or M8_S152_k141_19_27 or M8_S152_k141_5_4 | -
3-Hydroxybutanoyl-CoA:NADP+ oxidoreductase | Acetoacetyl-CoA + H+ + NADPH ⇌ (S)-3-Hydroxybutanoyl-CoA + NADP+ | cytosol | 1.1.1.157, 1.1.1.35 | M8_S152_k141_43_45 | -
HCO3 equilibration reaction | CO2 + H2O ⇌ H+ + Bicarbonate | cytosol | 4.2.1.1 | M8_S152_k141_159_82 (can also be spontaneous) | -
SSAH | 2 H+ + NADH + Succinic semialdehyde ⇌ 4-hydroxybutyrate + NAD+ | cytosol | - | M8_S152_k141_123_188 | -
A4HBCT | Acetyl-CoA + 4-hydroxybutyrate → 4-Hydroxybutanoyl-CoA + Acetate + H+ | cytosol | - | M8_S152_k141_123_187 | -
4-hydroxybutanoyl-CoA dehydratase | 4-Hydroxybutanoyl-CoA → H2O + Vinylacetyl-CoA | cytosol | - | M8_S152_k141_123_185 | -
VACOAI_2 | 4 H+ + Vinylacetyl-CoA ⇌ Crotonyl-CoA | cytosol | - | M8_S152_k141_123_185 | -
T2ECR | Crotonoyl-CoA + H+ + NADPH → Butanoyl-CoA + NADP+ | cytosol | - | M8_S152_k141_43_49 or M8_S152_k141_91_52 | -
BNOCA | Butanoyl-CoA + H+ + NADPH → Butanal + CoA + NADP+ | cytosol | - | M8_S152_k141_147_244 or M8_S152_k141_91_20 | -
Butanol synthase | Butanal + H+ + NADH ⇌ 1-Butanol + NAD+ | cytosol | 1.1.1.- | M8_S152_k141_128_221 or M8_S152_k141_147_244 or M8_S152_k141_91_20 | -
Butanol synthase (NADPH) | Butanal + H+ + NADPH → 1-Butanol + NADP+ | cytosol | 1.1.1.-, 1.1.1.1, 1.1.1.188, 1.1.1.2, 1.1.1.21 | M8_S152_k141_147_204 or M8_S152_k141_91_20 | -
Butyryl-coA reductase (NADH) | Butanoyl-CoA + H+ + NADH → Butanal + CoA + NAD+ | cytosol | 1.2.1.10, 1.2.1.57, 1.2.1.87 | M8_S152_k141_147_244 or M8_S152_k141_91_20 | -
Acetoin dehydrogenase | R Acetoin + NAD+ → Diacetyl + H+ + NADH | cytosol | 1.1.1.303 | - | -
ACTD_1 | Diacetyl + NADH + H+ → R Acetoin + NAD+ | cytosol | - | M8_S152_k141_38_52 | -
SAOR | Diacetyl + NADH + H+ → S-acetoin + NAD+ | cytosol | - | M8_S152_k141_38_52 | -

Subsystem: Butanoate metabolism